Lactobacillus johnsonii ATCC 33200 (Tjmoutinho/Lactobacillus): Arginine and proline metabolism
Organism: Lactobacillus johnsonii ATCC 33200
6 reactions and 4 genes.
The model file names no subsystems; reactions are grouped by the subsystem or pathway that their identifiers have in BiGG, VMH, KEGG or MetaCyc, so a group may be only a fragment of its pathway.

reaction | equation | compartment | EC | gene rule | PMID
rxn02374_c: L-glutamate 5-semialdehyde dehydratase (spontaneous) | L-Glutamate5-semialdehyde => H2O + H+ + 1-Pyrroline-5-carboxylate | cytosol | - | - | -
rxn05127_c: gamma-glutamyl-gamma aminobutyric acid dehydrogenase | H2O + NADP + gamma-glutamyl-gamma-butyraldehyde => NADPH + 2 H+ + gamma-Glutamyl-GABA | cytosol | 1.2.1.- | 525330_._7_._peg_._57 | -
rxn00469_c: N2-Acetyl-L-ornithine amidohydrolase | H2O + N-Acetylornithine <=> Acetate + Ornithine | cytosol | 3.5.1.14, 3.5.1.16 | 525330_._7_._peg_._499 | -
rxn00470_c: L-ornithine carboxy-lyase (putrescine-forming) | Ornithine + H+ => CO2 + Putrescine | cytosol | 4.1.1.17 | 525330_._7_._peg_._1715 or 525330_._7_._peg_._51 | -
rxn01851_c: 4-aminobutanal:NAD+ 1-oxidoreductase | H2O + NAD + 4-Aminobutanal => NADH + 2 H+ + GABA | cytosol | 1.2.1.-, 1.2.1.19, 1.2.1.3 | 525330_._7_._peg_._57 | -
rxn05126_c: rxn05126 | H2O + NAD + gamma-glutamyl-gamma-butyraldehyde => NADH + 2 H+ + gamma-Glutamyl-GABA | cytosol | 1.2.1.- | 525330_._7_._peg_._57 | -